glucosylglycerol biosynthesis in an organism or community that the file does not name
Subsystem of GCA_000020225.1 (dienerlab/2026_strain_course), a genome-scale metabolic model of an organism or community that the file does not name. It holds 7 reactions and 2 genes.

- H+ + NADH + Glycerone-phosphate → NAD + Glycerol-3-phosphate in the cytosol. sn-Glycerol-3-phosphate:NAD+ 2-oxidoreductase (EC 1.1.1.94), encoded by CP001071_1_800. KEGG R00842; MetaNetX MNXR99876.
- H+ + NADPH + Glycerone-phosphate → NADP + Glycerol-3-phosphate in the cytosol. sn-Glycerol-3-phosphate:NADP+ 2-oxidoreductase (EC 1.1.1.94), encoded by CP001071_1_800. KEGG R00844; MetaNetX MNXR99877.
- Glucose-1-phosphate ⇌ D-glucose-6-phosphate in the cytosol. alpha-D-Glucose 1-phosphate 1,6-phosphomutase (EC 5.4.2.2), encoded by CP001071_1_156. KEGG R08639; MetaNetX MNXR102548.
- Ribose 1-phosphate ⇌ ribose-5-phosphate in the cytosol. D-Ribose 1,5-phosphomutase (EC 5.4.2.2), encoded by CP001071_1_156. MetaNetX MNXR106810.
- alpha-D-Hexose 1-phosphate ⇌ alpha-D-Hexose 6-phosphate in the cytosol. alpha-D-Hexose 1-phosphate 1,6-phosphomutase (EC 5.4.2.2), encoded by CP001071_1_156. KEGG R03319; MetaNetX MNXR108091.
- Glucose-1-phosphate ⇌ beta-D-Glucose 6-phosphate in the cytosol. alpha-D-glucose 1,6-phosphomutase (EC 5.4.2.2), encoded by CP001071_1_156.
- Ribose 1-phosphate ⇌ alpha-D-Ribose 5-phosphate in the cytosol. D-Ribose 1,5-phosphomutase (EC 5.4.2.2), encoded by CP001071_1_156.

Genes: CP001071_1_800, CP001071_1_156